# Metabolic pathways - Candidatus Nanopusillus acidilobi
KEGG pathway naa01100
Organism: Candidatus Nanopusillus acidilobi (Prokaryotes > Archaea > Nanobdellota > Nanopusillus)
The steps and any description are KEGG's general ones. This genome's genes are matched to them by orthology.
Only part of this genome's gene assignments is listed here.
Class: Pathway map

Glycolysis, core module involving three-carbon compounds (module M00002, complete in this genome)
1. Glycerone phosphate <=> D-Glyceraldehyde 3-phosphate. D-Glyceraldehyde 3-phosphate <=> Glycerone phosphate (R01015, EC 5.3.1.1). Catalysed by triosephosphate isomerase (TIM): Nps_02460.
2. D-Glyceraldehyde 3-phosphate <=> 3-Phospho-D-glyceroyl phosphate. Reaction R01061 or R01063.
3. 3-Phospho-D-glyceroyl phosphate <=> 3-Phospho-D-glycerate. Reaction R01512.
Alternative to steps 2-3: D-Glyceraldehyde 3-phosphate <=> 3-Phospho-D-glycerate. D-Glyceraldehyde 3-phosphate + H2O + 2 Oxidized ferredoxin <=> 3-Phospho-D-glycerate + 2 H+ + 2 Reduced ferredoxin (R07159, EC 1.2.7.6). Catalysed by glyceraldehyde-3-phosphate dehydrogenase (ferredoxin): Nps_00740.
4. 3-Phospho-D-glycerate <=> 2-Phospho-D-glycerate. 2-Phospho-D-glycerate <=> 3-Phospho-D-glycerate (R01518, EC 5.4.2.11, 5.4.2.12). Catalysed by 2,3-bisphosphoglycerate-dependent phosphoglycerate mutase: Nps_01605; 2,3-bisphosphoglycerate-independent phosphoglycerate mutase: Nps_03375.
5. 2-Phospho-D-glycerate <=> Phosphoenolpyruvate. 2-Phospho-D-glycerate <=> Phosphoenolpyruvate + H2O (R00658, EC 4.2.1.11). Catalysed by enolase 1/2/3: Nps_01850.
6. Phosphoenolpyruvate <=> Pyruvate. ATP + Pyruvate <=> ADP + Phosphoenolpyruvate (R00200, EC 2.7.1.40). Catalysed by pyruvate kinase: Nps_01700.

Deoxyribonucleotide biosynthesis, ADP/GDP/CDP/UDP => dATP/dGTP/dCTP/dUTP (module M00053, partly present)
1. ADP <=> dADP. dADP + Thioredoxin disulfide + H2O <=> Thioredoxin + ADP (R02017, EC 1.17.4.1). Catalysed by ribonucleoside-diphosphate reductase alpha chain: Nps_03390.
2. dADP <=> dATP. ATP + dADP <=> ADP + dATP (R01137, EC 2.7.4.6). Catalysed by nucleoside-diphosphate kinase: Nps_01930.
3. New starting compound: GDP <=> dGDP. dGDP + Thioredoxin disulfide + H2O <=> GDP + Thioredoxin (R02019, EC 1.17.4.1). Catalysed by ribonucleoside-diphosphate reductase alpha chain: Nps_03390.
4. dGDP <=> dGTP. ATP + dGDP <=> ADP + dGTP (R01857, EC 2.7.4.6). Catalysed by nucleoside-diphosphate kinase: Nps_01930.
5. New starting compound: CDP <=> dCDP. dCDP + Thioredoxin disulfide + H2O <=> Thioredoxin + CDP (R02024, EC 1.17.4.1). Catalysed by ribonucleoside-diphosphate reductase alpha chain: Nps_03390.
6. dCDP <=> dCTP. ATP + dCDP <=> ADP + dCTP (R02326, EC 2.7.4.6). Catalysed by nucleoside-diphosphate kinase: Nps_01930.
7. New starting compound: UDP <=> dUDP. dUDP + Thioredoxin disulfide + H2O <=> Thioredoxin + UDP (R02018, EC 1.17.4.1). Catalysed by ribonucleoside-diphosphate reductase alpha chain: Nps_03390.
8. dUDP <=> dUTP. ATP + dUDP <=> ADP + dUTP (R02331, EC 2.7.4.6). Catalysed by nucleoside-diphosphate kinase: Nps_01930.

Glycolysis (Embden-Meyerhof pathway), glucose => pyruvate (module M00001, partly present)
1. alpha-D-Glucose <=> alpha-D-Glucose 6-phosphate. Reaction R01786 or R02189 or R09085.
2. alpha-D-Glucose 6-phosphate <=> D-Fructose 6-phosphate (R13199, EC 5.3.1.9). Catalysed by glucose/mannose-6-phosphate isomerase: Nps_02535.
3. D-Fructose 6-phosphate <=> D-Fructose 1,6-bisphosphate. Reaction R00756 or R05805.
4. D-Fructose 1,6-bisphosphate <=> Glycerone phosphate + D-Glyceraldehyde 3-phosphate (R01068, EC 4.1.2.13). Catalysed by fructose 1,6-bisphosphate aldolase/phosphatase: Nps_00275.
5. Glycerone phosphate <=> D-Glyceraldehyde 3-phosphate. Reaction R01015 (Nps_02460), as in step 1 of module M00002.
6. D-Glyceraldehyde 3-phosphate <=> 3-Phospho-D-glyceroyl phosphate. Reaction R01061 or R01063.
7. 3-Phospho-D-glyceroyl phosphate <=> 3-Phospho-D-glycerate. Reaction R01512.
Alternative to steps 6-7: D-Glyceraldehyde 3-phosphate <=> 3-Phospho-D-glycerate. Reaction R07159 (Nps_00740), as in the alternative to steps 2-3 of module M00002.
8. 3-Phospho-D-glycerate <=> 2-Phospho-D-glycerate. Reaction R01518 (Nps_01605, Nps_03375), as in step 4 of module M00002.
9. 2-Phospho-D-glycerate <=> Phosphoenolpyruvate. Reaction R00658 (Nps_01850), as in step 5 of module M00002.
10. Phosphoenolpyruvate <=> Pyruvate. Reaction R00200 (Nps_01700), as in step 6 of module M00002.

Adenine ribonucleotide biosynthesis, IMP => ADP,ATP (module M00049, partly present)
1. IMP <=> N6-(1,2-Dicarboxyethyl)-AMP. Reaction R01135.
2. N6-(1,2-Dicarboxyethyl)-AMP <=> AMP. Reaction R01083.
3. AMP <=> ADP. ATP + AMP <=> 2 ADP (R00127, EC 2.7.4.3). Catalysed by adenylate kinase: Nps_02190; adenylate kinase: Nps_01150.
4. ADP <=> ATP. ATP + NDP <=> ADP + Nucleoside triphosphate (R00331, EC 2.7.4.6). Catalysed by nucleoside-diphosphate kinase: Nps_01930.

Polyamine biosynthesis, arginine => agmatine => putrescine => spermidine (module M00133, partly present)
1. L-Arginine <=> Agmatine. L-Arginine <=> Agmatine + CO2 (R00566, EC 4.1.1.19). Catalysed by arginine decarboxylase: Nps_00585.
2. Agmatine <=> Putrescine. Agmatine + H2O <=> Putrescine + Urea (R01157, EC 3.5.3.11). Catalysed by agmatinase: Nps_00460.
3. New starting compound: S-Adenosyl-L-methionine <=> S-Adenosylmethioninamine. Reaction R00178.
4. S-Adenosylmethioninamine + Putrescine <=> Spermidine. Reaction R01920.

GDP-Man biosynthesis, Fru-6P => GDP-Man (module M01000, partly present)
1. D-Fructose 6-phosphate <=> D-Mannose 6-phosphate. D-Mannose 6-phosphate <=> D-Fructose 6-phosphate (R00772, EC 5.3.1.8). Catalysed by glucose/mannose-6-phosphate isomerase: Nps_02535.
2. D-Mannose 6-phosphate <=> D-Mannose 1-phosphate. Reaction R01818.
3. D-Mannose 1-phosphate <=> GDP-mannose. GTP + D-Mannose 1-phosphate <=> Diphosphate + GDP-mannose (R00885, EC 2.7.7.13). Catalysed by mannose-1-phosphate guanylyltransferase: Nps_01670.

Further reactions
Dolichyl phosphate <=> N-Acetyl-D-glucosaminyldiphosphodolichol. UDP-N-acetyl-alpha-D-glucosamine + Dolichyl phosphate <=> UMP + N-Acetyl-D-glucosaminyldiphosphodolichol (R05969, EC 2.7.8.15). Catalysed by UDP-N-acetylglucosamine--dolichyl-phosphate N-acetylglucosaminephosphotransferase: Nps_01950.
Acetyl-CoA <=> Pyruvate. 2 Reduced ferredoxin + Acetyl-CoA + CO2 + 2 H+ <=> 2 Oxidized ferredoxin + Pyruvate + CoA (R01196, EC 1.2.7.11). Catalysed by 2-oxoglutarate/2-oxoacid ferredoxin oxidoreductase subunit alpha: Nps_01625; 2-oxoglutarate/2-oxoacid ferredoxin oxidoreductase subunit beta: Nps_01770.
Pyruvate <=> Phosphoenolpyruvate. ATP + Pyruvate + H2O <=> AMP + Phosphoenolpyruvate + Orthophosphate (R00199, EC 2.7.9.2). Catalysed by pyruvate, water dikinase: Nps_02680.
Succinyl-CoA <=> 2-Oxoglutarate. 2 Reduced ferredoxin + Succinyl-CoA + CO2 + 2 H+ <=> 2 Oxidized ferredoxin + 2-Oxoglutarate + CoA (R01197, EC 1.2.7.11, 1.2.7.3). Catalysed by 2-oxoglutarate/2-oxoacid ferredoxin oxidoreductase subunit alpha: Nps_01625; 2-oxoglutarate/2-oxoacid ferredoxin oxidoreductase subunit beta: Nps_01770.
D-Fructose 1,6-bisphosphate <=> D-Fructose 6-phosphate. D-Fructose 1,6-bisphosphate + H2O <=> D-Fructose 6-phosphate + Orthophosphate (R00762, EC 3.1.3.11). Catalysed by fructose 1,6-bisphosphate aldolase/phosphatase: Nps_00275.
alpha-D-Glucose 6-phosphate <=> beta-D-Glucose 6-phosphate (R02739, EC 5.3.1.9). Catalysed by glucose/mannose-6-phosphate isomerase: Nps_02535.
L-Glutamate <=> L-Glutamyl-tRNA(Glu). tRNA(Glu) + L-Glutamate + ATP <=> L-Glutamyl-tRNA(Glu) + Diphosphate + AMP (R05578, EC 6.1.1.17). Catalysed by glutamyl-tRNA synthetase: Nps_02855.
Adenylyl-[sulfur-carrier protein] <=> Thiocarboxy-[sulfur-carrier protein]. [Enzyme]-S-sulfanylcysteine + Adenylyl-[sulfur-carrier protein] + Reduced acceptor <=> AMP + Thiocarboxy-[sulfur-carrier protein] + [Enzyme]-cysteine + Acceptor (R07461, EC 2.8.1.4). Catalysed by tRNA uracil 4-sulfurtransferase: Nps_01810.
N-Succinyl-LL-2,6-diaminoheptanedioate <=> LL-2,6-Diaminoheptanedioate. N-Succinyl-LL-2,6-diaminoheptanedioate + H2O <=> Succinate + LL-2,6-Diaminoheptanedioate (R02734, EC 3.5.1.18). Catalysed by succinyl-diaminopimelate desuccinylase: Nps_01730.
D-Glyceraldehyde 3-phosphate <=> 3-Phospho-D-glycerate. D-Glyceraldehyde 3-phosphate + NADP+ + H2O <=> 3-Phospho-D-glycerate + NADPH + H+ (R01058, EC 1.2.1.90). Catalysed by glyceraldehyde-3-phosphate dehydrogenase [NAD(P)+]: Nps_02395.
D-Glyceraldehyde 3-phosphate <=> 3-Phospho-D-glycerate. D-Glyceraldehyde 3-phosphate + NAD+ + H2O <=> 3-Phospho-D-glycerate + NADH + H+ (R10860, EC 1.2.1.90). Catalysed by glyceraldehyde-3-phosphate dehydrogenase [NAD(P)+]: Nps_02395.
dTMP <=> dTDP. ATP + dTMP <=> ADP + dTDP (R02094, EC 2.7.4.9). Catalysed by dTMP kinase: Nps_00065.
dTDP <=> dTTP. ATP + dTDP <=> ADP + dTTP (R02093, EC 2.7.4.6). Catalysed by nucleoside-diphosphate kinase: Nps_01930.
D-Glyceraldehyde <=> D-Glycerate. D-Glyceraldehyde + H2O + Oxidized ferredoxin <=> D-Glycerate + H+ + Reduced ferredoxin (R08571, EC 1.2.7.5). Catalysed by aldehyde:ferredoxin oxidoreductase: Nps_02780.
L-Glutamate <=> LysW-L-glutamate. L-Glutamate + alpha-Aminoadipate carrier protein LysW + ATP <=> LysW-L-glutamate + ADP + Orthophosphate (R10929, EC 6.3.2.60). Catalysed by glutamate---[amino group carrier protein] ligase: Nps_00535.
UDP-glucose <=> Amylose. UDP-glucose + Amylose <=> UDP + Amylose (R00292, EC 2.4.1.11). Catalysed by glycogen synthase: Nps_00385.
GDP <=> GTP. ATP + GDP <=> ADP + GTP (R00330, EC 2.7.4.6). Catalysed by nucleoside-diphosphate kinase: Nps_01930.
UDP <=> UTP. ATP + UDP <=> ADP + UTP (R00156, EC 2.7.4.6). Catalysed by nucleoside-diphosphate kinase: Nps_01930.
CTP <=> CDP. ATP + CDP <=> ADP + CTP (R00570, EC 2.7.4.6). Catalysed by nucleoside-diphosphate kinase: Nps_01930.
Starch <=> D-Glucose 1-phosphate. Starch + Orthophosphate <=> Amylose + D-Glucose 1-phosphate (R02111, EC 2.4.1.1). Catalysed by glycogen phosphorylase: Nps_03060.
Acetate <=> Acetyl-CoA. ATP + Acetate + CoA <=> ADP + Acetyl-CoA + Orthophosphate (R00229, EC 6.2.1.13). Catalysed by acetate---CoA ligase (ADP-forming) subunit beta: Nps_01715.
Acetyl phosphate <=> Acetate. Acetyl phosphate + H2O <=> Acetate + Orthophosphate (R00317, EC 3.6.1.7). Catalysed by acylphosphatase: Nps_00790.
Phosphoenolpyruvate <=> Pyruvate. Nucleoside triphosphate + Pyruvate <=> NDP + Phosphoenolpyruvate (R02320, EC 2.7.1.40). Catalysed by pyruvate kinase: Nps_01700.
Mandelonitrile <=> Prunasin. Prunasin + H2O <=> Mandelonitrile + D-Glucose (R02558, EC 3.2.1.21). Catalysed by beta-glucosidase: Nps_01800.
Prunasin <=> Amygdalin. Prunasin + D-Glucose <=> Amygdalin + H2O (R02985, EC 3.2.1.21). Catalysed by beta-glucosidase: Nps_01800.
Quercetin <=> Isoquercitrin. Isoquercitrin + H2O <=> Quercetin + beta-D-Glucose (R13065, EC 3.2.1.21). Catalysed by beta-glucosidase: Nps_01800.
GDP <=> GTP. GTP + Pyruvate <=> GDP + Phosphoenolpyruvate (R00430, EC 2.7.1.40). Catalysed by pyruvate kinase: Nps_01700.
dATP <=> dADP. dATP + Pyruvate <=> dADP + Phosphoenolpyruvate (R01138, EC 2.7.1.40). Catalysed by pyruvate kinase: Nps_01700.
dADP <=> dAMP. ATP + dAMP <=> ADP + dADP (R01547, EC 2.7.4.3). Catalysed by adenylate kinase: Nps_02190; adenylate kinase: Nps_01150.
D-Fructose 1-phosphate <=> Glycerone phosphate. D-Fructose 1-phosphate <=> Glycerone phosphate + D-Glyceraldehyde (R02568, EC 4.1.2.13). Catalysed by fructose 1,6-bisphosphate aldolase/phosphatase: Nps_00275.
dUDP <=> dUMP. ATP + dUMP <=> ADP + dUDP (R02098, EC 2.7.4.9). Catalysed by dTMP kinase: Nps_00065.
Thiamin diphosphate <=> Thiamin triphosphate. Thiamin diphosphate + ADP <=> Thiamin triphosphate + AMP (R11319, EC 2.7.4.3). Catalysed by adenylate kinase: Nps_02190.
Links Ubiquinol and Ubiquinone. 2 Ubiquinol + Oxygen + 4 H+ <=> 2 Ubiquinone + 2 H2O + 4 H+ (R11325, EC 7.1.1.7). Catalysed by cytochrome bd ubiquinol oxidase subunit I: Nps_00590.
Cellobiose <=> D-Glucose. Cellobiose + H2O <=> 2 D-Glucose (R00306, EC 3.2.1.21). Catalysed by beta-glucosidase: Nps_01800.
Cellodextrin <=> Cellobiose. Cellodextrin + (n-2) H2O <=> (n-2) D-Glucose + Cellobiose (R02887, EC 3.2.1.21). Catalysed by beta-glucosidase: Nps_01800.
beta-D-Glucoside <=> D-Glucose. beta-D-Glucoside + H2O <=> D-Glucose + ROH (R03527, EC 3.2.1.21). Catalysed by beta-glucosidase: Nps_01800.
dGDP <=> dGTP. dGTP + Pyruvate <=> dGDP + Phosphoenolpyruvate (R01858, EC 2.7.1.40). Catalysed by pyruvate kinase: Nps_01700.
Starch <=> Dextrin. Starch <=> Dextrin + Maltose (R02112, EC 3.2.1.1). Catalysed by alpha-amylase: Nps_00370.
Maltodextrin <=> Maltose. Maltodextrin + H2O <=> Maltose (R11262, EC 3.2.1.1). Catalysed by alpha-amylase: Nps_00370.
Naringenin <=> Naringenin 7-O-beta-D-glucoside. Naringenin 7-O-beta-D-glucoside + H2O <=> Naringenin + beta-D-Glucose (R13081, EC 3.2.1.21). Catalysed by beta-glucosidase: Nps_01800.
(S)-4-Hydroxymandelonitrile <=> Dhurrin. Dhurrin + H2O <=> (S)-4-Hydroxymandelonitrile + beta-D-Glucose (R10035, EC 3.2.1.21). Catalysed by beta-glucosidase: Nps_01800.
Propanoate <=> Propanoyl-CoA. ATP + Propanoate + CoA <=> ADP + Orthophosphate + Propanoyl-CoA (R00920, EC 6.2.1.13). Catalysed by acetate---CoA ligase (ADP-forming) subunit beta: Nps_01715.
D-Glucose 6-phosphate <=> D-Fructose 6-phosphate (R00771, EC 5.3.1.9). Catalysed by glucose/mannose-6-phosphate isomerase: Nps_02535.
ITP <=> IDP. ATP + IDP <=> ADP + ITP (R00722, EC 2.7.4.6). Catalysed by nucleoside-diphosphate kinase: Nps_01930.
Dolichyl phosphate D-mannose <=> GDP-mannose + Dolichyl phosphate. GDP-mannose + Dolichyl phosphate <=> GDP + Dolichyl phosphate D-mannose (R01009, EC 2.4.1.83). Catalysed by dolichol-phosphate mannosyltransferase: Nps_03320.
beta-D-Fructose 6-phosphate <=> alpha-D-Glucose 6-phosphate. alpha-D-Glucose 6-phosphate <=> beta-D-Fructose 6-phosphate (R02740, EC 5.3.1.9). Catalysed by glucose/mannose-6-phosphate isomerase: Nps_02535.
L-Selenocysteine <=> L-Alanine + Hydrogen selenide. L-Selenocysteine + Reduced acceptor <=> Hydrogen selenide + L-Alanine + Acceptor (R03599, EC 4.4.1.16). Catalysed by cysteine desulfurase / selenocysteine lyase: Nps_02585.
Glutaminyl-tRNA <=> L-Glutamyl-tRNA(Gln). Glutaminyl-tRNA + L-Glutamate + Orthophosphate + ADP <=> L-Glutamyl-tRNA(Gln) + L-Glutamine + ATP + H2O (R03905, EC 6.3.5.7). Catalysed by aspartyl-tRNA(Asn)/glutamyl-tRNA(Gln) amidotransferase subunit B: Nps_03415; glutamyl-tRNA(Gln) amidotransferase subunit E: Nps_02280; glutamyl-tRNA(Gln) amidotransferase subunit D: Nps_02755.
Linamarin <=> Acetone cyanohydrin. Linamarin + H2O <=> Acetone cyanohydrin + beta-D-Glucose (R10040, EC 3.2.1.21). Catalysed by beta-glucosidase: Nps_01800.
Daidzin <=> Daidzein. Daidzin + H2O <=> Daidzein + beta-D-Glucose (R13051, EC 3.2.1.21). Catalysed by beta-glucosidase: Nps_01800.

Other genes on the map
Nps_01260: H+-transporting ATPase [K01535; EC 7.1.2.1]

Modules complete in this genome
Glycolysis, core module involving three-carbon compounds (M00002)
